Fatty Acid Metabolism in an organism or community that the file does not name
Subsystem of SRR9220396.asm1 (Gibbons-Lab/2021_microbiome_course_data), a genome-scale metabolic model of an organism or community that the file does not name. It holds 15 reactions and 4 genes.
The model file names no subsystems; reactions are grouped by the subsystem or pathway that their identifiers have in BiGG, VMH, KEGG or MetaCyc, so a group may be only a fragment of its pathway.

1. Fatty acid  CoA ligase  tetradecenoate, EC 6.2.1.3
   ATP + Coenzyme A + Tetradecenoate (n-C14:1) → AMP + Diphosphate + Tetradecenoyl-CoA (n-C14:1CoA)  (cytosol)
   Genes: k141_116_5

2. Fatty acid  CoA ligase  hexanoate
   ATP + Coenzyme A + Hexanoate (n-C6:0) → AMP + Hexanoyl-CoA (n-C6:0CoA) + Diphosphate  (cytosol)

3. Malonyl-CoA Decarboxylase cytoplasmic, EC 4.1.1.9
   H+ + Malonyl CoA → Acetyl-CoA + CO2  (cytosol)
   Genes: k141_36_34

4. Fatty acid synthase  n C80   lumped reaction, EC 2.3.1.85
   Acetyl-CoA + 8 H+ + 3 Malonyl CoA + 6 Nicotinamide adenine dinucleotide phosphate - reduced → 3 CO2 + 4 Coenzyme A + 2 H2O + 6 Nicotinamide adenine dinucleotide phosphate + Octanoate (n-C8:0)  (cytosol)
   Genes: k141_109_15

5. Fatty acid synthase  n C100, EC 2.3.1.85
   3 H+ + Malonyl CoA + 2 Nicotinamide adenine dinucleotide phosphate - reduced + Octanoate (n-C8:0) → CO2 + Coenzyme A + Decanoate (n-C10:0) + H2O + 2 Nicotinamide adenine dinucleotide phosphate  (cytosol)
   Genes: k141_109_15

6. Fatty acid synthase  n C120, EC 2.3.1.85
   Decanoate (n-C10:0) + 3 H+ + Malonyl CoA + 2 Nicotinamide adenine dinucleotide phosphate - reduced → CO2 + Coenzyme A + Dodecanoate (n-C12:0) + H2O + 2 Nicotinamide adenine dinucleotide phosphate  (cytosol)
   Genes: k141_109_15

7. Fatty acid synthase  n C140, EC 2.3.1.85
   Dodecanoate (n-C12:0) + 3 H+ + Malonyl CoA + 2 Nicotinamide adenine dinucleotide phosphate - reduced → CO2 + Coenzyme A + H2O + 2 Nicotinamide adenine dinucleotide phosphate + Tetradecanoate (n-C14:0)  (cytosol)
   Genes: k141_108_46 or k141_109_15

8. Fatty acid synthase  n C160, EC 2.3.1.85
   3 H+ + Malonyl CoA + 2 Nicotinamide adenine dinucleotide phosphate - reduced + Tetradecanoate (n-C14:0) → CO2 + Coenzyme A + H2O + Hexadecanoate (n-C16:0) + 2 Nicotinamide adenine dinucleotide phosphate  (cytosol)
   Genes: k141_109_15

9. Fatty acid synthase  n C180, EC 2.3.1.85
   3 H+ + Hexadecanoate (n-C16:0) + Malonyl CoA + 2 Nicotinamide adenine dinucleotide phosphate - reduced → CO2 + Coenzyme A + H2O + 2 Nicotinamide adenine dinucleotide phosphate + Octadecanoate (n-C18:0)  (cytosol)
   Genes: k141_109_15

10. Fatty acid oxidation (octadecanoate)
   ATP + 9 Coenzyme A + 8 Flavin adenine dinucleotide oxidized + 8 H2O + 8 Nicotinamide adenine dinucleotide + Octadecanoate (n-C18:0) → 9 Acetyl-CoA + AMP + 8 Flavin adenine dinucleotide reduced + 8 H+ + 8 Nicotinamide adenine dinucleotide - reduced + Diphosphate  (cytosol)

11. Fatty acid synthase  n C181
   4 H+ + Hexadecanoate (n-C16:0) + Malonyl CoA + 3 Nicotinamide adenine dinucleotide phosphate - reduced + O2 → CO2 + Coenzyme A + 3 H2O + 3 Nicotinamide adenine dinucleotide phosphate + Octadecenoate (n-C18:1)  (cytosol)
   Genes: k141_109_15

12. FAO10
   ATP + 9 Coenzyme A + 7 Flavin adenine dinucleotide oxidized + 8 H2O + 8 Nicotinamide adenine dinucleotide + Octadecenoate (n-C18:1) → 9 Acetyl-CoA + AMP + 7 Flavin adenine dinucleotide reduced + 8 H+ + 8 Nicotinamide adenine dinucleotide - reduced + Diphosphate  (cytosol)

13. Fatty acid synthase  n C161
   4 H+ + Malonyl CoA + 3 Nicotinamide adenine dinucleotide phosphate - reduced + O2 + Tetradecanoate (n-C14:0) → CO2 + Coenzyme A + 3 H2O + Hexadecenoate (n-C16:1) + 3 Nicotinamide adenine dinucleotide phosphate  (cytosol)
   Genes: k141_109_15

14. FAO11
   ATP + 8 Coenzyme A + 6 Flavin adenine dinucleotide oxidized + 7 H2O + Hexadecenoate (n-C16:1) + 7 Nicotinamide adenine dinucleotide → 8 Acetyl-CoA + AMP + 6 Flavin adenine dinucleotide reduced + 7 H+ + 7 Nicotinamide adenine dinucleotide - reduced + Diphosphate  (cytosol)

15. Long-Chain-Fatty-Acid Coenzyme A Ligase
   ATP + Coenzyme A + Dodecanoate (n-C12:0) → AMP + Dodecanoyl-CoA (n-C12:0CoA) + Diphosphate  (cytosol)
   Genes: k141_116_5